A KEGG organism pathway
Organism: Enterobacter sp. YSU (Prokaryotes > Bacteria > Enterobacteria > Enterobacter)
Derived from the reference map by orthology, which does not show that the pathway is active here.
Only part of this genome's gene assignments is listed here.

[Reaction sequence 1]
(1) D-Glucose 1-phosphate => ADP-glucose. ATP + D-Glucose 1-phosphate <=> Diphosphate + ADP-glucose (R00948, EC 2.7.7.27). Catalysed by glucose-1-phosphate adenylyltransferase: glgC (H2Z33_09890).
(2) ADP-glucose => Amylose. ADP-glucose + Amylose <=> ADP + Amylose (R02421, EC 2.4.1.21). Catalysed by starch synthase: glgA (H2Z33_09895).
(3) Amylose <=> Starch (R02110, EC 2.4.1.18). Catalysed by 1,4-alpha-glucan branching enzyme: glgB (H2Z33_09880).
(4) Starch => Maltodextrin. Starch + n H2O <=> (n+1) Maltodextrin (R11261, EC 3.2.1.68). Catalysed by isoamylase: glgX (H2Z33_19645).
(5) Maltodextrin <=> 1-alpha-D-[(1->4)-alpha-D-Glucosyl](n-1)-alpha-D-glucopyranoside (R01824, EC 5.4.99.15). Catalysed by (1->4)-alpha-D-glucan 1-alpha-D-glucosylmutase: treY (H2Z33_19640).
(6) 1-alpha-D-[(1->4)-alpha-D-Glucosyl](n-1)-alpha-D-glucopyranoside => alpha,alpha-Trehalose. 1-alpha-D-[(1->4)-alpha-D-Glucosyl](n-1)-alpha-D-glucopyranoside + H2O <=> alpha,alpha-Trehalose + Maltodextrin (R11256, EC 3.2.1.141). Catalysed by maltooligosyltrehalose trehalohydrolase: treZ (H2Z33_19635).

[Reaction sequence 2]
(1) Starch => D-Glucose 1-phosphate. Starch + Orthophosphate <=> Amylose + D-Glucose 1-phosphate (R02111, EC 2.4.1.1). Catalysed by glycogen phosphorylase: glgP (H2Z33_09900), malP (H2Z33_09930); 4-alpha-glucanotransferase: malQ (H2Z33_09935); glycogen debranching enzyme: glgX (H2Z33_09885).
(2) D-Glucose 1-phosphate <=> D-Glucose 6-phosphate (R08639, EC 5.4.2.2). Catalysed by phosphoglucomutase: pgm (H2Z33_01345).

[Further reactions]
* D-Glucose 1-phosphate => UDP-glucose. UTP + D-Glucose 1-phosphate <=> Diphosphate + UDP-glucose (R00289, EC 2.7.7.9). Catalysed by UTP--glucose-1-phosphate uridylyltransferase: galF (H2Z33_16770), galU (H2Z33_18510).
* D-Glucose => D-Glucose 6-phosphate. ATP + D-Glucose <=> ADP + D-Glucose 6-phosphate (R00299, EC 2.7.1.2). Catalysed by glucokinase: glk (H2Z33_15450).
* D-Glucose 6-phosphate <=> D-Fructose 6-phosphate (R00771, EC 5.3.1.9). Catalysed by glucose-6-phosphate isomerase: pgi (H2Z33_06330).
* alpha,alpha'-Trehalose 6-phosphate => alpha,alpha-Trehalose. alpha,alpha'-Trehalose 6-phosphate + H2O <=> alpha,alpha-Trehalose + Orthophosphate (R02778, EC 3.1.3.12). Catalysed by trehalose 6-phosphate phosphatase: otsB (H2Z33_17485).
* alpha,alpha-Trehalose => alpha,alpha'-Trehalose 6-phosphate. alpha,alpha-Trehalose + Protein N(pi)-phospho-L-histidine <=> alpha,alpha'-Trehalose 6-phosphate + Protein histidine (R02780, EC 2.7.1.201). Catalysed by sugar PTS system EIIA component: crr (H2Z33_15315); trehalose PTS system EIIBC or EIIBCA component: treB (H2Z33_05450).
* Cellobiose => D-Glucose. Cellobiose + H2O <=> 2 D-Glucose (R00306, EC 3.2.1.21). Catalysed by beta-glucosidase: bglX (H2Z33_16280).
* Cellobiose => 6-Phospho-beta-D-glucosyl-(1,4)-D-glucose. Protein N(pi)-phospho-L-histidine + Cellobiose <=> Protein histidine + 6-Phospho-beta-D-glucosyl-(1,4)-D-glucose (R11172, EC 2.7.1.205). Catalysed by cellobiose PTS system EIIB component: H2Z33_07535.
* 6-Phospho-beta-D-glucosyl-(1,4)-D-glucose => D-Glucose 6-phosphate + D-Glucose. 6-Phospho-beta-D-glucosyl-(1,4)-D-glucose + H2O <=> D-Glucose + D-Glucose 6-phosphate (R00839, EC 3.2.1.86). Catalysed by 6-phospho-beta-glucosidase: H2Z33_13200, H2Z33_15100.
* Cellodextrin => Cellobiose + D-Glucose. Cellodextrin + (n-2) H2O <=> (n-2) D-Glucose + Cellobiose (R02887, EC 3.2.1.21). Catalysed by beta-glucosidase: bglX.
* Maltose => Maltose 6'-phosphate. Protein N(pi)-phospho-L-histidine + Maltose <=> Protein histidine + Maltose 6'-phosphate (R04111, EC 2.7.1.208). Catalysed by sugar PTS system EIIA component: crr; maltose/glucose PTS system EIICB component: malX (H2Z33_11195), H2Z33_13460.
* Maltose => D-Glucose + Amylose. Amylose + n D-Glucose <=> n Maltose (R05196, EC 2.4.1.25). Catalysed by 4-alpha-glucanotransferase: malQ.
* Sucrose => Sucrose 6-phosphate. Sucrose + Protein N(pi)-phospho-L-histidine <=> Sucrose 6-phosphate + Protein histidine (R00811, EC 2.7.1.211). Catalysed by sucrose PTS system EIIBCA or EIIBC component: H2Z33_14745.
* UDP-glucose => Cellulose. UDP-glucose + Cellulose <=> UDP + Cellulose (R02889, EC 2.4.1.12). Catalysed by cellulose synthase (UDP-forming): bcsA (H2Z33_09385).
* beta-D-Glucoside => D-Glucose. beta-D-Glucoside + H2O <=> D-Glucose + ROH (R03527, EC 3.2.1.21). Catalysed by beta-glucosidase: bglX.

The pathway described above: Starch and sucrose metabolism - Enterobacter sp. YSU
KEGG pathway enty00500
Class: Metabolism > Carbohydrate metabolism

[Modules complete in this genome]
* Trehalose biosynthesis, D-glucose-1P => trehalose (M00565)
* Glycogen degradation, glycogen => glucose-6P (M00855)
* Glycogen biosynthesis, glucose-1P => glycogen/starch (M00854)
